One subsystem of protein (wtscott31/megasphaera-mjr8396c-gem), a genome-scale metabolic model of an organism or community that the file does not name: 6 reactions and 3 genes.

- H2O + S-Ribosylhomocysteine <=> Homocysteine + D-Ribose in the cytosol. S-(5-deoxy-D-ribos-5-yl)-L-homocysteine homocysteine-lyase (EC 4.4.1.21), encoded by WP_003808491.1.
- Homocysteine + 5-Methyltetrahydropteroyltri-L-glutamate => L-Methionine + Tetrahydropteroyltri-L-glutamate in the cytosol. 5-Methyltetrahydropteroyltri-L-glutamate:L-homocysteine S-methyltransferase (EC 2.1.1.14), encoded by WP_021912870.1. KEGG R04405; MetaNetX MNXR101555.
- H2O + ATP + L-Methionine => PPi + Phosphate + H+ + S-Adenosyl-L-methionine in the cytosol. ATP:L-methionine S-adenosyltransferase (EC 2.5.1.6), encoded by WP_021913947.1. KEGG R00177; MetaNetX MNXR101407.
- 5-Methyltetrahydropteroyltri-L-glutamate + Selenohomocysteine <=> Tetrahydropteroyltri-L-glutamate + Selenomethionine in the cytosol. 5-methyltetrahydropteroyltri-L-glutamate:L-selenohomocysteine Se-methyltransferase (EC 2.1.1.14), encoded by WP_021912870.1.
- H2O + ATP + Selenomethionine => PPi + Phosphate + H+ + Se-Adenosylselenomethionine in the cytosol. ATP:L-selenomethione S-adenosyltransferase (EC 2.5.1.6), encoded by WP_021913947.1. KEGG R04771; MetaNetX MNXR104321.
- S-Ribosylhomocysteine <=> Homocysteine + 4-5-dihydroxy-2-3-pentanedione in the cytosol. S-ribosylhomocysteine lyase (EC 4.4.1.21), encoded by WP_003808491.1. KEGG R01291; MetaNetX MNXR104026.

Subsystem: PWY-6151-GS